bin34.mdl (vicru93/Community-scale-metabolic-modelling-in-AD): Transport, Inner Membrane
Organism: an organism or community that the file does not name
8 reactions and 13 genes.
The model file names no subsystems; reactions are grouped by the subsystem or pathway that their identifiers have in BiGG, VMH, KEGG or MetaCyc, so a group may be only a fragment of its pathway.

- L-Proline [extracellular space] + Na+ [extracellular space] <-> L-Proline [cytosol] + Na+ [cytosol]. Na+/Proline-L symporter, encoded by bin34.fa_assembly.RAST.CDS.973_mRNA and bin34.fa_assembly.RAST.CDS.989_mRNA and bin34.fa_assembly.RAST.CDS.973 and bin34.fa_assembly.RAST.CDS.989. MetaNetX MNXR103197.
- H2O [extracellular space] <-> H2O [cytosol]. H2Ot5, encoded by bin34.fa_assembly.RAST.CDS.554_mRNA and bin34.fa_assembly.RAST.CDS.554. MetaNetX MNXR98641.
- L-Glutamate [extracellular space] + Na+ [extracellular space] <-> L-Glutamate [cytosol] + Na+ [cytosol]. Na+/glutamate symport, encoded by bin34.fa_assembly.RAST.CDS.1521_mRNA and bin34.fa_assembly.RAST.CDS.1521. MetaNetX MNXR100285.
- H2O [cytosol] + ATP [cytosol] + Cys-Gly [extracellular space] -> ADP [cytosol] + Phosphate [cytosol] + H+ [cytosol] + Cys-Gly [cytosol]. oligopeptide-transporting ATPase (EC 3.6.3.23), encoded by bin34.fa_assembly.RAST.CDS.2021_mRNA and bin34.fa_assembly.RAST.CDS.2021. MetaNetX MNXR96656.
- Acetate [extracellular space] + H+ [extracellular space] <-> Acetate [cytosol] + H+ [cytosol]. acetate reversible transport via proton symport (EC 2.A.1.13.-), encoded by bin34.fa_assembly.RAST.CDS.279 and bin34.fa_assembly.RAST.CDS.279_mRNA. MetaNetX MNXR95429.
- Phosphoenolpyruvate [cytosol] + CELB [extracellular space] <-> Pyruvate [cytosol] + cellobiose 6-phoshate [cytosol]. cellobiose transport via PEP:Pyr PTS, encoded by bin34.fa_assembly.RAST.CDS.270. MetaNetX MNXR142136.
- Acetaldehyde [cytosol] <-> Acetaldehyde [extracellular space]. acetaldehyde transport via diffusion (extracellular to periplasm), no gene assigned. MetaNetX MNXR95212.
- Glycine [extracellular space] + H+ [extracellular space] -> Glycine [cytosol] + H+ [cytosol]. glycine transport in/out via proton symport (EC 2.A.3.1.-), no gene assigned. MetaNetX MNXR100368.

Genes: bin34.fa_assembly.RAST.CDS.973_mRNA, bin34.fa_assembly.RAST.CDS.989_mRNA, bin34.fa_assembly.RAST.CDS.973, bin34.fa_assembly.RAST.CDS.989, bin34.fa_assembly.RAST.CDS.554_mRNA, bin34.fa_assembly.RAST.CDS.554, bin34.fa_assembly.RAST.CDS.1521_mRNA, bin34.fa_assembly.RAST.CDS.1521, bin34.fa_assembly.RAST.CDS.2021_mRNA, bin34.fa_assembly.RAST.CDS.2021, bin34.fa_assembly.RAST.CDS.279, bin34.fa_assembly.RAST.CDS.279_mRNA, bin34.fa_assembly.RAST.CDS.270